Geraniol degradation in Chromobacterium violaceum (strain ATCC 12472 / DSM 30191 / JCM 1249 / NBRC 12614 / NCIMB 9131 / NCTC 9757)
Subsystem of Path2Models BMID000000140220, a genome-scale metabolic model of Chromobacterium violaceum (strain ATCC 12472 / DSM 30191 / JCM 1249 / NBRC 12614 / NCIMB 9131 / NCTC 9757). It holds 3 reactions and 3 genes.
The model assigns no subsystems; reactions are grouped by the KEGG pathway of their KEGG reaction, so a group may be only a fragment of its pathway. Arrows are two-way because the pipeline did not curate directions.

1. 3-methylcrotonyl-CoA:acetyl-CoA C-acyltransferase (MNXR17834_i), EC 2.3.1.16
   CoA + 5-methyl-3-oxo-4-hexenoyl-CoA <-> acetyl-CoA(4-) + 3-methylbut-2-enoyl-CoA  (intracellular)
   Genes: CV_RS13330 [CV_2719] or pcaF [CV_4291]
   KEGG R08095

2. 7-methyl-3-oxo-6-octenoyl-CoA:acetyl-CoA C-acyltransferase (MNXR60653_i), EC 2.3.1.-, 2.3.1.16
   CoA + 7-methyl-3-oxooct-6-enoyl-CoA OK <-> acetyl-CoA(4-) + 5-methylhex-4-enoyl-CoA  (intracellular)
   Genes: CV_RS13330 [CV_2719] or pcaF [CV_4291]
   KEGG R08091

3. 3-hydroxy-3-(4-methylpent-3-en-1-yl)glutaryl-CoA acetate-lyase (7-methyl-3-oxooct-6-enoyl-CoA-forming) (MNXR56735_i), EC 4.1.3.26, 4.1.3.4
   4 H(+) + acetate + 7-methyl-3-oxooct-6-enoyl-CoA OK <-> 4 H(+) + 3-hydroxy-3-(4-methylpent-3-en-1-yl)glutaryl-CoA(5-)  (intracellular)
   Genes: CV_RS08615 [CV_1759]
   KEGG R08090